A KEGG organism pathway
Organism: Streptomyces lavendulae subsp. lavendulae (Prokaryotes > Bacteria > Actinomycetota > Streptomyces) (part 1 of 3)
Genes are placed on KEGG's reference pathway by orthology. The organism may not use every step.

[Reaction sequence 1]
1. Pyruvate <=> (S)-2-Acetolactate. (S)-2-Acetolactate + CO2 <=> 2 Pyruvate (R00226, EC 2.2.1.6). Catalysed by acetolactate synthase I/II/III large subunit: ilvB1 (SLAV_12195), ilvB2 (SLAV_24000); acetolactate synthase I/III small subunit: ilvH (SLAV_12190).
2. (S)-2-Acetolactate <=> 3-Hydroxy-3-methyl-2-oxobutanoic acid (R05071, EC 1.1.1.86). Catalysed by ketol-acid reductoisomerase: ilvC (SLAV_12185).
3. 3-Hydroxy-3-methyl-2-oxobutanoic acid <=> (R)-2,3-Dihydroxy-3-methylbutanoate. (R)-2,3-Dihydroxy-3-methylbutanoate + NADP+ <=> 3-Hydroxy-3-methyl-2-oxobutanoic acid + NADPH + H+ (R04440, EC 1.1.1.86). Catalysed by ketol-acid reductoisomerase: ilvC.
  Alternative to steps 2-3: (S)-2-Acetolactate => (R)-2,3-Dihydroxy-3-methylbutanoate. (R)-2,3-Dihydroxy-3-methylbutanoate + NADP+ <=> (S)-2-Acetolactate + NADPH + H+ (R04439, EC 1.1.1.86). Catalysed by ketol-acid reductoisomerase: ilvC.
4. (R)-2,3-Dihydroxy-3-methylbutanoate <=> 3-Methyl-2-oxobutanoic acid. (R)-2,3-Dihydroxy-3-methylbutanoate <=> 3-Methyl-2-oxobutanoic acid + H2O (R04441, EC 4.2.1.9). Catalysed by dihydroxy-acid dehydratase: ilvD (SLAV_21380).
5. 3-Methyl-2-oxobutanoic acid <=> L-Valine. L-Valine + 2-Oxoglutarate <=> 3-Methyl-2-oxobutanoic acid + L-Glutamate (R01214, EC 2.6.1.42). Catalysed by branched-chain amino acid aminotransferase: ilvE1 (SLAV_12095), ilvE2 (SLAV_29105), ilvE3 (SLAV_29760).
6. New starting compound: 2-Oxobutanoate <=> (S)-2-Aceto-2-hydroxybutanoate. Pyruvate + 2-Oxobutanoate <=> (S)-2-Aceto-2-hydroxybutanoate + CO2 (R08648, EC 2.2.1.6). Catalysed by acetolactate synthase I/II/III large subunit: ilvB1, ilvB2; acetolactate synthase I/III small subunit: ilvH.
7. (S)-2-Aceto-2-hydroxybutanoate <=> (R)-3-Hydroxy-3-methyl-2-oxopentanoate (R05069, EC 1.1.1.86). Catalysed by ketol-acid reductoisomerase: ilvC.
8. (R)-3-Hydroxy-3-methyl-2-oxopentanoate <=> (R)-2,3-Dihydroxy-3-methylpentanoate. (R)-2,3-Dihydroxy-3-methylpentanoate + NADP+ <=> (R)-3-Hydroxy-3-methyl-2-oxopentanoate + NADPH + H+ (R05068, EC 1.1.1.86). Catalysed by ketol-acid reductoisomerase: ilvC.
9. (R)-2,3-Dihydroxy-3-methylpentanoate <=> (S)-3-Methyl-2-oxopentanoic acid. (R)-2,3-Dihydroxy-3-methylpentanoate <=> (S)-3-Methyl-2-oxopentanoic acid + H2O (R05070, EC 4.2.1.9). Catalysed by dihydroxy-acid dehydratase: ilvD.
10. (S)-3-Methyl-2-oxopentanoic acid <=> L-Isoleucine. L-Isoleucine + 2-Oxoglutarate <=> (S)-3-Methyl-2-oxopentanoic acid + L-Glutamate (R02199, EC 2.6.1.42). Catalysed by branched-chain amino acid aminotransferase: ilvE1, ilvE2, ilvE3.

[Reaction sequence 2]
1. 5-Phospho-alpha-D-ribose 1-diphosphate <=> 1-(5-Phospho-D-ribosyl)-ATP. 1-(5-Phospho-D-ribosyl)-ATP + Diphosphate <=> ATP + 5-Phospho-alpha-D-ribose 1-diphosphate (R01071, EC 2.4.2.17). Catalysed by ATP phosphoribosyltransferase: hisG (SLAV_30520).
2. 1-(5-Phospho-D-ribosyl)-ATP <=> Phosphoribosyl-AMP. 1-(5-Phospho-D-ribosyl)-ATP + H2O <=> Phosphoribosyl-AMP + Diphosphate (R04035, EC 3.6.1.31). Catalysed by phosphoribosyl-ATP pyrophosphohydrolase: hisE (SLAV_30515).
3. Phosphoribosyl-AMP <=> 5-(5-Phospho-D-ribosylaminoformimino)-1-(5-phosphoribosyl)-imidazole-4-carboxamide. Phosphoribosyl-AMP + H2O <=> 5-(5-Phospho-D-ribosylaminoformimino)-1-(5-phosphoribosyl)-imidazole-4-carboxamide (R04037, EC 3.5.4.19). Catalysed by phosphoribosyl-AMP cyclohydrolase: SLAV_27030.
4. 5-(5-Phospho-D-ribosylaminoformimino)-1-(5-phosphoribosyl)-imidazole-4-carboxamide <=> N-(5'-Phospho-D-1'-ribulosylformimino)-5-amino-1-(5''-phospho-D-ribosyl)-4-imidazolecarboxamide (R04640, EC 5.3.1.16). Catalysed by phosphoribosyl isomerase A: priA1 (SLAV_27010).
5. N-(5'-Phospho-D-1'-ribulosylformimino)-5-amino-1-(5''-phospho-D-ribosyl)-4-imidazolecarboxamide <=> D-erythro-1-(Imidazol-4-yl)glycerol 3-phosphate. N-(5'-Phospho-D-1'-ribulosylformimino)-5-amino-1-(5''-phospho-D-ribosyl)-4-imidazolecarboxamide + L-Glutamine <=> D-erythro-1-(Imidazol-4-yl)glycerol 3-phosphate + 1-(5'-Phosphoribosyl)-5-amino-4-imidazolecarboxamide + L-Glutamate (R04558, EC 4.3.2.10). Catalysed by imidazole glycerol-phosphate synthase subunit HisF: hisF (SLAV_27020); imidazole glycerol-phosphate synthase subunit HisH: hisH (SLAV_27005).
6. D-erythro-1-(Imidazol-4-yl)glycerol 3-phosphate <=> 3-(Imidazol-4-yl)-2-oxopropyl phosphate. D-erythro-1-(Imidazol-4-yl)glycerol 3-phosphate <=> 3-(Imidazol-4-yl)-2-oxopropyl phosphate + H2O (R03457, EC 4.2.1.19). Catalysed by imidazoleglycerol-phosphate dehydratase: hisB (SLAV_26995).
7. 3-(Imidazol-4-yl)-2-oxopropyl phosphate <=> L-Histidinol phosphate. L-Histidinol phosphate + 2-Oxoglutarate <=> 3-(Imidazol-4-yl)-2-oxopropyl phosphate + L-Glutamate (R03243, EC 2.6.1.9). Catalysed by histidinol-phosphate aminotransferase: pat (SLAV_18955), hisC (SLAV_26990), cobD (SLAV_28115).
8. L-Histidinol phosphate <=> L-Histidinol. L-Histidinol phosphate + H2O <=> L-Histidinol + Orthophosphate (R03013, EC 3.1.3.15). Catalysed by histidinol-phosphatase: hisN (SLAV_13550).
9. L-Histidinol <=> L-Histidinal. L-Histidinol + NAD+ <=> L-Histidinal + NADH + H+ (R03012, EC 1.1.1.23). Catalysed by histidinol dehydrogenase: hisD (SLAV_26985).
10. L-Histidinal <=> L-Histidine. L-Histidinal + H2O + NAD+ <=> L-Histidine + NADH + H+ (R01163, EC 1.1.1.23). Catalysed by histidinol dehydrogenase: hisD.

[Reaction sequence 3]
1. D-Glyceraldehyde 3-phosphate + Pyruvate <=> 1-Deoxy-D-xylulose 5-phosphate. Pyruvate + D-Glyceraldehyde 3-phosphate <=> 1-Deoxy-D-xylulose 5-phosphate + CO2 (R05636, EC 2.2.1.7). Catalysed by 1-deoxy-D-xylulose-5-phosphate synthase: dxs (SLAV_09985).
2. 1-Deoxy-D-xylulose 5-phosphate <=> 2-C-Methyl-D-erythritol 4-phosphate. 2-C-Methyl-D-erythritol 4-phosphate + NADP+ <=> 1-Deoxy-D-xylulose 5-phosphate + NADPH + H+ (R05688, EC 1.1.1.267). Catalysed by 1-deoxy-D-xylulose-5-phosphate reductoisomerase: dxr (SLAV_11415).
3. 2-C-Methyl-D-erythritol 4-phosphate <=> 4-(Cytidine 5'-diphospho)-2-C-methyl-D-erythritol. 2-C-Methyl-D-erythritol 4-phosphate + CTP <=> 4-(Cytidine 5'-diphospho)-2-C-methyl-D-erythritol + Diphosphate (R05633, EC 2.7.7.60). Catalysed by 2-C-methyl-D-erythritol 4-phosphate cytidylyltransferase: ispD (SLAV_17675).
4. 4-(Cytidine 5'-diphospho)-2-C-methyl-D-erythritol <=> 2-Phospho-4-(cytidine 5'-diphospho)-2-C-methyl-D-erythritol. 4-(Cytidine 5'-diphospho)-2-C-methyl-D-erythritol + ATP <=> 2-Phospho-4-(cytidine 5'-diphospho)-2-C-methyl-D-erythritol + ADP (R05634, EC 2.7.1.148). Catalysed by 4-diphosphocytidyl-2-C-methyl-D-erythritol kinase: ispE (SLAV_22350).
5. 2-Phospho-4-(cytidine 5'-diphospho)-2-C-methyl-D-erythritol <=> 2-C-Methyl-D-erythritol 2,4-cyclodiphosphate. 2-Phospho-4-(cytidine 5'-diphospho)-2-C-methyl-D-erythritol <=> 2-C-Methyl-D-erythritol 2,4-cyclodiphosphate + CMP (R05637, EC 4.6.1.12). Catalysed by 2-C-methyl-D-erythritol 2,4-cyclodiphosphate synthase: ispF (SLAV_17670).
6. 2-C-Methyl-D-erythritol 2,4-cyclodiphosphate <=> 1-Hydroxy-2-methyl-2-butenyl 4-diphosphate. 2-C-Methyl-D-erythritol 2,4-cyclodiphosphate + 2 Reduced ferredoxin <=> 1-Hydroxy-2-methyl-2-butenyl 4-diphosphate + H2O + 2 Oxidized ferredoxin (R08689, EC 1.17.7.1). Catalysed by (E)-4-hydroxy-3-methylbut-2-enyl-diphosphate synthase: ispG (SLAV_11405). Alternatively: 1-Hydroxy-2-methyl-2-butenyl 4-diphosphate + H2O + Oxidized flavodoxin <=> 2-C-Methyl-D-erythritol 2,4-cyclodiphosphate + Reduced flavodoxin (R10859, EC 1.17.7.3). Catalysed by (E)-4-hydroxy-3-methylbut-2-enyl-diphosphate synthase: ispG.
7. 1-Hydroxy-2-methyl-2-butenyl 4-diphosphate <=> Isopentenyl diphosphate. 1-Hydroxy-2-methyl-2-butenyl 4-diphosphate + 2 Reduced ferredoxin + 2 H+ <=> Isopentenyl diphosphate + 2 Oxidized ferredoxin + H2O (R05884, EC 1.17.7.4). Catalysed by 4-hydroxy-3-methylbut-2-en-1-yl diphosphate reductase: ispH (SLAV_14270).
8. Isopentenyl diphosphate <=> Dimethylallyl diphosphate (R01123, EC 5.3.3.2). Catalysed by isopentenyl-diphosphate Delta-isomerase: idi (SLAV_07455).

[Reaction sequence 4 (genes listed for only part of it)]
1. Malonyl-CoA <=> 3,5,7,9,11,13,15-Heptaoxo-hexadecanoyl-[acp]. 8 Malonyl-CoA + Acyl-carrier protein <=> 3,5,7,9,11,13,15-Heptaoxo-hexadecanoyl-[acp] + 8 CO2 + 8 CoA (R09258, EC 2.3.1.-). Catalysed by minimal PKS ketosynthase (KS/KS alpha): SLAV_40245, SLAV_40510; minimal PKS chain-length factor (CLF/KS beta): SLAV_40240, SLAV_40515; minimal PKS acyl carrier protein: SLAV_40235, SLAV_40285.
2. 3,5,7,9,11,13,15-Heptaoxo-hexadecanoyl-[acp] <=> 7,9,12-Octaketide intermediate 1 (R09259). Catalysed by minimal PKS ketosynthase (KS/KS alpha): SLAV_40245, SLAV_40510; minimal PKS chain-length factor (CLF/KS beta): SLAV_40240, SLAV_40515; minimal PKS acyl carrier protein: SLAV_40235, SLAV_40285.
3. 7,9,12-Octaketide intermediate 1 <=> 7,9,12-Octaketide intermediate 2. 7,9,12-Octaketide intermediate 1 + NADPH + H+ <=> 7,9,12-Octaketide intermediate 2 + NADP+ (R09262, EC 1.1.1.-). Catalysed by ketoreductase: actIII2 (SLAV_40230), actIII3 (SLAV_40505).
4. 7,9,12-Octaketide intermediate 2 <=> 7,9,12-Octaketide intermediate 3. 7,9,12-Octaketide intermediate 2 <=> 7,9,12-Octaketide intermediate 3 + 2 H2O (R09265, EC 4.2.1.-). Catalysed by aromatase: SLAV_40225, SLAV_40280, SLAV_40425, SLAV_40500.
5. 7,9,12-Octaketide intermediate 3 <=> Octaketide bicyclic intermediate. 7,9,12-Octaketide intermediate 3 <=> Octaketide bicyclic intermediate + H2O (R09305, EC 4.-.-.-). Catalysed by cyclase: ccrA2 (SLAV_29025), ccrA3 (SLAV_40525).
6. From the substrate of step 1: Malonamoyl-[acyl-carrier protein] + Malonyl-CoA <=> 18-Carbamoyl-3,5,7,9,11,13,15,17-octaoxooctadecanoyl-[acp]. Malonamoyl-[acyl-carrier protein] + 8 Malonyl-CoA <=> 18-Carbamoyl-3,5,7,9,11,13,15,17-octaoxooctadecanoyl-[acp] + 8 CO2 + 8 CoA (R11516, EC 2.3.1.260). Catalysed by minimal PKS ketosynthase (KS/KS alpha): SLAV_40245, SLAV_40510; minimal PKS chain-length factor (CLF/KS beta): SLAV_40240, SLAV_40515; minimal PKS acyl carrier protein: SLAV_40235, SLAV_40285.
7. 18-Carbamoyl-3,5,7,9,11,13,15,17-octaoxooctadecanoyl-[acp] <=> C-9 Reduced nonaketamide. 18-Carbamoyl-3,5,7,9,11,13,15,17-octaoxooctadecanoyl-[acp] + NADPH + H+ <=> C-9 Reduced nonaketamide + NADP+ (R06642, EC 1.1.1.-). Catalysed by ketoreductase: actIII2, actIII3.
8. C-9 Reduced nonaketamide <=> Nonaketamide monocyclic intermediate. Reaction R09187. No gene is listed for this step.
9. Nonaketamide monocyclic intermediate <=> Nonaketamide tricyclic intermediate. Reaction R09188. No gene is listed for this step.
10. From the substrate of step 6: Malonyl-CoA <=> 3,5,7,9,11,13,15,17,19-Nonaoxo-eicosanoyl-[acp]. 10 Malonyl-CoA + Acyl-carrier protein <=> 3,5,7,9,11,13,15,17,19-Nonaoxo-eicosanoyl-[acp] + 10 CO2 + 10 CoA (R06643, EC 2.3.1.235, 2.3.1.-). Catalysed by minimal PKS ketosynthase (KS/KS alpha): SLAV_40245, SLAV_40510; minimal PKS chain-length factor (CLF/KS beta): SLAV_40240, SLAV_40515; minimal PKS acyl carrier protein: SLAV_40235, SLAV_40285.
11. 3,5,7,9,11,13,15,17,19-Nonaoxo-eicosanoyl-[acp] => 7,9,12-Decaketide intermediate 1. Reaction R09260. No gene is listed for this step.
12. 7,9,12-Decaketide intermediate 1 <=> 7,9,12-Decaketide intermediate 2. 7,9,12-Decaketide intermediate 1 + NADPH + H+ <=> 7,9,12-Decaketide intermediate 2 + NADP+ (R09263, EC 1.1.1.-). Catalysed by ketoreductase: actIII2, actIII3.
13. 7,9,12-Decaketide intermediate 2 <=> 7,9,12-Decaketide intermediate 3. Reaction R09266. No gene is listed for this step.
14. 7,9,12-Decaketide intermediate 3 <=> Deoxynogalonate. Reaction R09325. No gene is listed for this step.
15. From the product of step 10: 3,5,7,9,11,13,15,17,19-Nonaoxo-eicosanoyl-[acp] <=> 7,12-Decaketide intermediate 1. Reaction R09268. No gene is listed for this step.
16. 7,12-Decaketide intermediate 1 <=> Decaketide tricyclic intermediate. Reaction R09350. No gene is listed for this step.
17. From the product of step 10: 3,5,7,9,11,13,15,17,19-Nonaoxo-eicosanoyl-[acp] <=> 9,14-Decaketide intermediate 1. Reaction R09269. No gene is listed for this step.

[Reaction sequence 5]
1. L-Glutamyl-tRNA(Glu) <=> (S)-4-Amino-5-oxopentanoate. L-Glutamyl-tRNA(Glu) + NADPH + H+ <=> (S)-4-Amino-5-oxopentanoate + tRNA(Glu) + NADP+ (R04109, EC 1.2.1.70). Catalysed by glutamyl-tRNA reductase: hemA (SLAV_21505).
2. (S)-4-Amino-5-oxopentanoate <=> 5-Aminolevulinate. 5-Aminolevulinate <=> (S)-4-Amino-5-oxopentanoate (R02272, EC 5.4.3.8). Catalysed by glutamate-1-semialdehyde 2,1-aminomutase: hemL2 (SLAV_21685).
3. 5-Aminolevulinate <=> Porphobilinogen. 2 5-Aminolevulinate <=> Porphobilinogen + 2 H2O (R00036, EC 4.2.1.24). Catalysed by porphobilinogen synthase: hemB (SLAV_21535).
4. Porphobilinogen <=> Hydroxymethylbilane. 4 Porphobilinogen + H2O <=> Hydroxymethylbilane + 4 Ammonia (R00084, EC 2.5.1.61). Catalysed by hydroxymethylbilane synthase: hemC1 (SLAV_00365), hemC2 (SLAV_21510), hemC3 (SLAV_39025).
5. Hydroxymethylbilane <=> Uroporphyrinogen III. Hydroxymethylbilane <=> Uroporphyrinogen III + H2O (R03165, EC 4.2.1.75). Catalysed by uroporphyrinogen-III synthase: SLAV_23190; uroporphyrinogen III methyltransferase / synthase: nasF (SLAV_21515).
6. Uroporphyrinogen III <=> Precorrin 2. 2 S-Adenosyl-L-methionine + Uroporphyrinogen III <=> 2 S-Adenosyl-L-homocysteine + Precorrin 2 (R03194, EC 2.1.1.107). Catalysed by uroporphyrin-III C-methyltransferase / precorrin-2 dehydrogenase / sirohydrochlorin ferrochelatase: cysG (SLAV_29695); uroporphyrinogen III methyltransferase / synthase: nasF.
7. Precorrin 2 <=> Sirohydrochlorin. Precorrin 2 + NAD+ <=> Sirohydrochlorin + NADH + H+ (R03947, EC 1.3.1.76). Catalysed by uroporphyrin-III C-methyltransferase / precorrin-2 dehydrogenase / sirohydrochlorin ferrochelatase: cysG.
8. Sirohydrochlorin <=> Siroheme. Siroheme + 2 H+ <=> Fe2+ + Sirohydrochlorin (R02864, EC 4.99.1.4). Catalysed by uroporphyrin-III C-methyltransferase / precorrin-2 dehydrogenase / sirohydrochlorin ferrochelatase: cysG.

[Reaction sequence 6]
1. Acetyl-CoA + Oxaloacetate <=> Citrate. Citrate + CoA <=> Acetyl-CoA + H2O + Oxaloacetate (R00351, EC 2.3.3.1). Catalysed by citrate synthase: citA1 (SLAV_10725), citZ (SLAV_10730), citA2 (SLAV_17155), gltA2 (SLAV_24055).
2. Citrate <=> cis-Aconitate. Citrate <=> cis-Aconitate + H2O (R01325, EC 4.2.1.3). Catalysed by aconitate hydratase A / 2-methylisocitrate dehydratase: acnA (SLAV_10035).
3. cis-Aconitate <=> Isocitrate. Isocitrate <=> cis-Aconitate + H2O (R01900, EC 4.2.1.3). Catalysed by aconitate hydratase A / 2-methylisocitrate dehydratase: acnA.
4. Isocitrate <=> Glyoxylate. Isocitrate <=> Succinate + Glyoxylate (R00479, EC 4.1.3.1). Catalysed by isocitrate/methylisocitrate lyase: icl (SLAV_34415).
5. Acetyl-CoA + Glyoxylate <=> (S)-Malate. (S)-Malate + CoA <=> Acetyl-CoA + H2O + Glyoxylate (R00472, EC 2.3.3.9). Catalysed by malate synthase: aceB1 (SLAV_08705), aceB2 (SLAV_34420).
6. (S)-Malate <=> Oxaloacetate. (S)-Malate + NAD+ <=> Oxaloacetate + NADH + H+ (R00342, EC 1.1.1.37). Catalysed by malate dehydrogenase: mdh (SLAV_15340).

[Reaction sequence 7]
1. L-Aspartate <=> 4-Phospho-L-aspartate. ATP + L-Aspartate <=> ADP + 4-Phospho-L-aspartate (R00480, EC 2.7.2.4). Catalysed by aspartate kinase: ask (SLAV_20510).
2. 4-Phospho-L-aspartate <=> L-Aspartate 4-semialdehyde. L-Aspartate 4-semialdehyde + Orthophosphate + NADP+ <=> 4-Phospho-L-aspartate + NADPH + H+ (R02291, EC 1.2.1.11). Catalysed by aspartate-semialdehyde dehydrogenase: asd1 (SLAV_20515), asd2 (SLAV_24340).
3. L-Aspartate 4-semialdehyde <=> L-Homoserine. L-Homoserine + NAD+ <=> L-Aspartate 4-semialdehyde + NADH + H+ (R01773, EC 1.1.1.3). Catalysed by homoserine dehydrogenase: hom (SLAV_12995). Alternatively: L-Homoserine + NADP+ <=> L-Aspartate 4-semialdehyde + NADPH + H+ (R01775, EC 1.1.1.3). Catalysed by homoserine dehydrogenase: hom.
4. L-Homoserine <=> O-Phospho-L-homoserine. ATP + L-Homoserine <=> ADP + O-Phospho-L-homoserine (R01771, EC 2.7.1.39). Catalysed by homoserine kinase: thrB (SLAV_12985).
5. O-Phospho-L-homoserine <=> L-Threonine. O-Phospho-L-homoserine + H2O <=> L-Threonine + Orthophosphate (R01466, EC 4.2.3.1). Catalysed by threonine synthase: thrC1 (SLAV_12990), thrC2 (SLAV_14150), thrC3 (SLAV_17485).

[Reaction sequence 8]
1. Ammonia <=> L-Glutamine. ATP + L-Glutamate + Ammonia <=> ADP + Orthophosphate + L-Glutamine (R00253, EC 6.3.1.2). Catalysed by glutamine synthetase: glnA1 (SLAV_26020), glnII (SLAV_26170), glnA2 (SLAV_26260), glnA3 (SLAV_29440).
2. L-Glutamine <=> Carbamoyl phosphate. 2 ATP + L-Glutamine + HCO3- + H2O <=> 2 ADP + Orthophosphate + L-Glutamate + Carbamoyl phosphate (R00575, EC 6.3.5.5). Catalysed by carbamoyl-phosphate synthase large subunit: carB (SLAV_30110); carbamoyl-phosphate synthase small subunit: carA (SLAV_30105).
3. Carbamoyl phosphate <=> L-Citrulline. Carbamoyl phosphate + L-Ornithine <=> Orthophosphate + L-Citrulline (R01398, EC 2.1.3.3). Catalysed by ornithine carbamoyltransferase: argF1 (SLAV_10205), argF2 (SLAV_10390).
4. L-Citrulline <=> N-(L-Arginino)succinate. ATP + L-Citrulline + L-Aspartate <=> AMP + Diphosphate + N-(L-Arginino)succinate (R01954, EC 6.3.4.5). Catalysed by argininosuccinate synthase: argG (SLAV_35460).
5. N-(L-Arginino)succinate <=> L-Arginine. N-(L-Arginino)succinate <=> Fumarate + L-Arginine (R01086, EC 4.3.2.1). Catalysed by argininosuccinate lyase: argH (SLAV_29610).
6. L-Arginine <=> CO2 + Ammonia. L-Arginine + 2 H2O <=> L-Ornithine + CO2 + 2 Ammonia (R13308, EC 3.5.3.27). Catalysed by arginine dihydrolase: SLAV_17285, SLAV_25845.

[Reaction sequence 9]
1. L-Valine <=> 3-Methyl-2-oxobutanoic acid. Reaction R01214 (ilvE1, ilvE2, ilvE3), as in step 5 of reaction sequence 1.
2. 3-Methyl-2-oxobutanoic acid <=> 2-Dehydropantoate. 5,10-Methylenetetrahydrofolate + 3-Methyl-2-oxobutanoic acid + H2O <=> Tetrahydrofolate + 2-Dehydropantoate (R01226, EC 2.1.2.11). Catalysed by 3-methyl-2-oxobutanoate hydroxymethyltransferase: panB (SLAV_25975).
3. 2-Dehydropantoate <=> (R)-Pantoate. (R)-Pantoate + NADP+ <=> 2-Dehydropantoate + NADPH + H+ (R02472, EC 1.1.1.169). Catalysed by 2-dehydropantoate 2-reductase: SLAV_09610, panE (SLAV_35795).
4. New starting compound: L-Aspartate <=> beta-Alanine. L-Aspartate <=> beta-Alanine + CO2 (R00489, EC 4.1.1.11, 4.1.1.15). Catalysed by aspartate 1-decarboxylase: panD (SLAV_06355); glutamate decarboxylase: gadB (SLAV_04425).
5. (R)-Pantoate + beta-Alanine <=> Pantothenate. ATP + (R)-Pantoate + beta-Alanine <=> AMP + Diphosphate + Pantothenate (R02473, EC 6.3.2.1). Catalysed by pantoate--beta-alanine ligase: panC (SLAV_21230).

[Reaction sequence 10 (genes listed for only part of it)]
1. L-Lysine <=> Cadaverine. L-Lysine <=> Cadaverine + CO2 (R00462, EC 4.1.1.18). Catalysed by lysine decarboxylase: ddc1 (SLAV_23925).
2. Cadaverine => N-Hydroxycadaverine. Cadaverine + FADH2 + Oxygen <=> N-Hydroxycadaverine + FAD + H2O (R13598, EC 1.14.13.-). Catalysed by putrescine/cadaverine/1,3-diaminopropane N-hydroxylase: iucD1 (SLAV_23920), iucD2 (SLAV_27510).
3. N-Hydroxycadaverine => N1-Hydroxy-N1-succinylcadaverine. N-Hydroxycadaverine + Succinyl-CoA <=> N1-Hydroxy-N1-succinylcadaverine + CoA (R13599, EC 2.3.1.-). Catalysed by hydroxycadaverine acyltransferase: iucB2 (SLAV_23915).
4. N1-Hydroxy-N1-succinylcadaverine => Desferrioxamine G1. 3 N1-Hydroxy-N1-succinylcadaverine + ATP <=> Desferrioxamine G1 + Diphosphate + AMP + H2O (R13601, EC 6.3.2.-). Catalysed by desferrioxamine E synthetase: iucC2 (SLAV_23910).
5. Desferrioxamine G1 => Desferrioxamine E. Desferrioxamine G1 + ATP <=> Desferrioxamine E + Diphosphate + AMP (R13602, EC 2.3.1.-). Catalysed by desferrioxamine E synthetase: iucC2.
6. From the product of step 2: N-Hydroxycadaverine => N-Hydroxy-N-acetylcadaverine. N-Hydroxycadaverine + Acetyl-CoA <=> N-Hydroxy-N-acetylcadaverine + CoA (R13600). Catalysed by hydroxycadaverine acyltransferase: iucB2.
7. N-Hydroxy-N-acetylcadaverine + N1-Hydroxy-N1-succinylcadaverine => Deferoxamine. Reaction R13603. No gene is listed for this step.

[Reaction sequence 11]
1. 3-Methyl-2-oxobutanoic acid + Acetyl-CoA <=> alpha-Isopropylmalate. alpha-Isopropylmalate + CoA <=> Acetyl-CoA + 3-Methyl-2-oxobutanoic acid + H2O (R01213, EC 2.3.3.13). Catalysed by 2-isopropylmalate synthase: leuA1 (SLAV_12065), leuA2 (SLAV_24880).
2. alpha-Isopropylmalate <=> (2R,3S)-3-Isopropylmalate. alpha-Isopropylmalate <=> 2-Isopropylmaleate + H2O (R03968, EC 4.2.1.33). Catalysed by 3-isopropylmalate/(R)-2-methylmalate dehydratase large subunit: leuC (SLAV_11930); 3-isopropylmalate/(R)-2-methylmalate dehydratase small subunit: leuD (SLAV_11925). Then: (2R,3S)-3-Isopropylmalate <=> 2-Isopropylmaleate + H2O (R04001, EC 4.2.1.33). Catalysed by 3-isopropylmalate/(R)-2-methylmalate dehydratase large subunit: leuC; 3-isopropylmalate/(R)-2-methylmalate dehydratase small subunit: leuD.
3. (2R,3S)-3-Isopropylmalate => 4-Methyl-2-oxopentanoate. (2R,3S)-3-Isopropylmalate + NAD+ <=> (2S)-2-Isopropyl-3-oxosuccinate + NADH + H+ (R04426, EC 1.1.1.85). Catalysed by 3-isopropylmalate dehydrogenase: leuB (SLAV_12100). Then: 4-Methyl-2-oxopentanoate + CO2 <=> (2S)-2-Isopropyl-3-oxosuccinate (R01652). Non-enzymatic.

[Reaction sequence 12]
1. Dimethylallyl diphosphate + Isopentenyl diphosphate <=> Geranyl diphosphate. Dimethylallyl diphosphate + Isopentenyl diphosphate <=> Diphosphate + Geranyl diphosphate (R01658, EC 2.5.1.1). Catalysed by geranylgeranyl diphosphate synthase, type I: SLAV_07085, SLAV_07395, SLAV_13340.
2. Geranyl diphosphate + Isopentenyl diphosphate <=> trans,trans-Farnesyl diphosphate. Geranyl diphosphate + Isopentenyl diphosphate <=> Diphosphate + trans,trans-Farnesyl diphosphate (R02003, EC 2.5.1.10). Catalysed by geranylgeranyl diphosphate synthase, type I: SLAV_07085, SLAV_07395, SLAV_13340.
3. trans,trans-Farnesyl diphosphate + Isopentenyl diphosphate <=> Geranylgeranyl diphosphate. trans,trans-Farnesyl diphosphate + Isopentenyl diphosphate <=> Diphosphate + Geranylgeranyl diphosphate (R02061, EC 2.5.1.29). Catalysed by geranylgeranyl diphosphate synthase, type I: SLAV_07085, SLAV_07395, SLAV_13340.

[Reaction sequence 13]
1. L-Serine <=> O-Acetyl-L-serine. L-Serine + Acetyl-CoA <=> O-Acetyl-L-serine + CoA (R00586, EC 2.3.1.30). Catalysed by serine O-acetyltransferase: cysE (SLAV_20875).
2. O-Acetyl-L-serine + Hydrogen sulfide <=> L-Cysteine. O-Acetyl-L-serine + Hydrogen sulfide <=> L-Cysteine + Acetate (R00897, EC 2.5.1.47). Catalysed by cysteine synthase: cysK1 (SLAV_20880), sbnA3 (SLAV_32465).

[Reaction sequence 14 (genes listed for only part of it)]
1. L-Glutamate <=> L-Glutamyl-tRNA(Glu). tRNA(Glu) + L-Glutamate + ATP <=> L-Glutamyl-tRNA(Glu) + Diphosphate + AMP (R05578, EC 6.1.1.17). Catalysed by glutamyl-tRNA synthetase: gltX (SLAV_11975).
2. L-Glutamyl-tRNA(Glu) <=> (S)-4-Amino-5-oxopentanoate. Reaction R04109 (hemA), as in step 1 of reaction sequence 5.
3. (S)-4-Amino-5-oxopentanoate <=> 5-Aminolevulinate. Reaction R02272 (hemL2), as in step 2 of reaction sequence 5.
4. 5-Aminolevulinate <=> Porphobilinogen. Reaction R00036 (hemB), as in step 3 of reaction sequence 5.
5. Porphobilinogen <=> Hydroxymethylbilane. Reaction R00084 (hemC1, hemC2, hemC3), as in step 4 of reaction sequence 5.
6. Hydroxymethylbilane <=> Uroporphyrinogen III. Reaction R03165 (SLAV_23190, nasF), as in step 5 of reaction sequence 5.
7. Uroporphyrinogen III <=> Coproporphyrinogen III. Uroporphyrinogen III <=> Coproporphyrinogen III + 4 CO2 (R03197, EC 4.1.1.37). Catalysed by uroporphyrinogen decarboxylase: hemE (SLAV_09905).
8. Coproporphyrinogen III <=> Protoporphyrinogen IX. Reaction R03220 or R06895. No gene is listed for this step.
9. Protoporphyrinogen IX <=> Protoporphyrin. Protoporphyrinogen IX + 3 Oxygen <=> Protoporphyrin + 3 Hydrogen peroxide (R03222, EC 1.3.3.4). Catalysed by protoporphyrinogen/coproporphyrinogen III oxidase: hemY1 (SLAV_09890), hemY2 (SLAV_13715).
10. Protoporphyrin <=> Heme. Protoporphyrin + Fe2+ <=> Heme + 2 H+ (R00310, EC 4.98.1.1). Catalysed by protoporphyrin/coproporphyrin ferrochelatase: hemH (SLAV_10570).

[Reaction sequence 15 (genes listed for only part of it)]
1. GTP <=> 2,5-Diamino-6-(5-phospho-D-ribosylamino)pyrimidin-4(3H)-one. GTP + 4 H2O <=> Formate + 2,5-Diamino-6-(5-phospho-D-ribosylamino)pyrimidin-4(3H)-one + 2 Orthophosphate (R00425, EC 3.5.4.25). Catalysed by 3,4-dihydroxy 2-butanone 4-phosphate synthase / GTP cyclohydrolase II: ribBA (SLAV_30505).
2. 2,5-Diamino-6-(5-phospho-D-ribosylamino)pyrimidin-4(3H)-one <=> 5-Amino-6-(5'-phosphoribosylamino)uracil. 2,5-Diamino-6-(5-phospho-D-ribosylamino)pyrimidin-4(3H)-one + H2O <=> 5-Amino-6-(5'-phosphoribosylamino)uracil + Ammonia (R03459, EC 3.5.4.26). Catalysed by diaminohydroxyphosphoribosylaminopyrimidine deaminase / 5-amino-6-(5-phosphoribosylamino)uracil reductase: ribD2 (SLAV_30490).
3. 5-Amino-6-(5'-phosphoribosylamino)uracil <=> 5-Amino-6-(5'-phospho-D-ribitylamino)uracil. 5-Amino-6-(5'-phospho-D-ribitylamino)uracil + NADP+ <=> 5-Amino-6-(5'-phosphoribosylamino)uracil + NADPH + H+ (R03458, EC 1.1.1.193). Catalysed by diaminohydroxyphosphoribosylaminopyrimidine deaminase / 5-amino-6-(5-phosphoribosylamino)uracil reductase: ribD2.
4. 5-Amino-6-(5'-phospho-D-ribitylamino)uracil <=> 5-Amino-6-(1-D-ribitylamino)uracil. Reaction R07280. No gene is listed for this step.
5. New starting compound: D-Ribulose 5-phosphate <=> L-3,4-Dihydroxybutan-2-one 4-phosphate. D-Ribulose 5-phosphate <=> L-3,4-Dihydroxybutan-2-one 4-phosphate + Formate (R07281, EC 4.1.99.12). Catalysed by 3,4-dihydroxy 2-butanone 4-phosphate synthase / GTP cyclohydrolase II: ribBA.
6. 5-Amino-6-(1-D-ribitylamino)uracil + L-3,4-Dihydroxybutan-2-one 4-phosphate <=> 6,7-Dimethyl-8-(D-ribityl)lumazine. 5-Amino-6-(1-D-ribitylamino)uracil + L-3,4-Dihydroxybutan-2-one 4-phosphate <=> 6,7-Dimethyl-8-(D-ribityl)lumazine + 2 H2O + Orthophosphate (R04457, EC 2.5.1.78). Catalysed by 6,7-dimethyl-8-ribityllumazine synthase: ribH (SLAV_30510).
7. 6,7-Dimethyl-8-(D-ribityl)lumazine <=> Riboflavin. 2 6,7-Dimethyl-8-(D-ribityl)lumazine <=> Riboflavin + 5-Amino-6-(1-D-ribitylamino)uracil (R00066, EC 2.5.1.9). Catalysed by riboflavin synthase: ribE (SLAV_30495).
8. Riboflavin <=> FMN. ATP + Riboflavin <=> ADP + FMN (R00549, EC 2.7.1.26). Catalysed by riboflavin kinase / FMN adenylyltransferase: ribF (SLAV_11330).
9. FMN <=> FAD. ATP + FMN <=> Diphosphate + FAD (R00161, EC 2.7.7.2). Catalysed by riboflavin kinase / FMN adenylyltransferase: ribF.

[Reaction sequence 16 (genes listed for only part of it)]
1. L-Aspartate <=> 4-Phospho-L-aspartate. Reaction R00480 (ask), as in step 1 of reaction sequence 7.
2. 4-Phospho-L-aspartate <=> L-Aspartate 4-semialdehyde. Reaction R02291 (asd1, asd2), as in step 2 of reaction sequence 7.
3. L-Aspartate 4-semialdehyde <=> (2S,4S)-4-Hydroxy-2,3,4,5-tetrahydrodipicolinate. L-Aspartate 4-semialdehyde + Pyruvate <=> (2S,4S)-4-Hydroxy-2,3,4,5-tetrahydrodipicolinate + H2O (R10147, EC 4.3.3.7). Catalysed by 4-hydroxy-tetrahydrodipicolinate synthase: dapA1 (SLAV_04605), dapA2 (SLAV_11235).
4. (2S,4S)-4-Hydroxy-2,3,4,5-tetrahydrodipicolinate <=> 2,3,4,5-Tetrahydrodipicolinate. 2,3,4,5-Tetrahydrodipicolinate + NAD+ + H2O <=> (2S,4S)-4-Hydroxy-2,3,4,5-tetrahydrodipicolinate + NADH + H+ (R04198, EC 1.17.1.8). Catalysed by 4-hydroxy-tetrahydrodipicolinate reductase: dapB (SLAV_11260). Alternatively: 2,3,4,5-Tetrahydrodipicolinate + NADP+ + H2O <=> (2S,4S)-4-Hydroxy-2,3,4,5-tetrahydrodipicolinate + NADPH + H+ (R04199, EC 1.17.1.8). Catalysed by 4-hydroxy-tetrahydrodipicolinate reductase: dapB.
5. 2,3,4,5-Tetrahydrodipicolinate <=> LL-2,6-Diaminoheptanedioate. Reaction R07613. No gene is listed for this step.
6. LL-2,6-Diaminoheptanedioate <=> meso-2,6-Diaminoheptanedioate (R02735, EC 5.1.1.7). Catalysed by diaminopimelate epimerase: dapF (SLAV_10940).
7. meso-2,6-Diaminoheptanedioate <=> L-Lysine. meso-2,6-Diaminoheptanedioate <=> L-Lysine + CO2 (R00451, EC 4.1.1.20). Catalysed by diaminopimelate decarboxylase: lysA1 (SLAV_05470), lysA2 (SLAV_13000), lysA3 (SLAV_22685), lysA4 (SLAV_31595).

[Reaction sequence 17 (genes listed for only part of it)]
1. Phosphoenolpyruvate + D-Erythrose 4-phosphate <=> 2-Dehydro-3-deoxy-D-arabino-heptonate 7-phosphate. Phosphoenolpyruvate + D-Erythrose 4-phosphate + H2O <=> 2-Dehydro-3-deoxy-D-arabino-heptonate 7-phosphate + Orthophosphate (R01826, EC 2.5.1.54). Catalysed by 3-deoxy-7-phosphoheptulonate synthase: aroH (SLAV_26620).
2. 2-Dehydro-3-deoxy-D-arabino-heptonate 7-phosphate <=> 3-Dehydroquinate. 2-Dehydro-3-deoxy-D-arabino-heptonate 7-phosphate <=> 3-Dehydroquinate + Orthophosphate (R03083, EC 4.2.3.4). Catalysed by 3-dehydroquinate synthase: aroB (SLAV_30050).
3. 3-Dehydroquinate <=> 3-Dehydroshikimate. 3-Dehydroquinate <=> 3-Dehydroshikimate + H2O (R03084, EC 4.2.1.10). Catalysed by 3-dehydroquinate dehydratase II: aroQ (SLAV_30055).
4. 3-Dehydroshikimate <=> Shikimate. Reaction R02413. No gene is listed for this step.
5. Shikimate <=> Shikimate 3-phosphate. ATP + Shikimate <=> ADP + Shikimate 3-phosphate (R02412, EC 2.7.1.71). Catalysed by shikimate kinase: aroK (SLAV_30045).
6. Shikimate 3-phosphate <=> 5-O-(1-Carboxyvinyl)-3-phosphoshikimate. Phosphoenolpyruvate + Shikimate 3-phosphate <=> Orthophosphate + 5-O-(1-Carboxyvinyl)-3-phosphoshikimate (R03460, EC 2.5.1.19). Catalysed by 3-phosphoshikimate 1-carboxyvinyltransferase: aroA (SLAV_13530).
7. 5-O-(1-Carboxyvinyl)-3-phosphoshikimate <=> Chorismate. 5-O-(1-Carboxyvinyl)-3-phosphoshikimate <=> Chorismate + Orthophosphate (R01714, EC 4.2.3.5). Catalysed by chorismate synthase: aroC (SLAV_30040).

[Reaction sequence 18]
1. Chorismate <=> Anthranilate. Chorismate + Ammonia <=> Anthranilate + Pyruvate + H2O (R00985, EC 4.1.3.27). Catalysed by anthranilate synthase component I: trpE (SLAV_27035). Alternatively: Chorismate + L-Glutamine <=> Anthranilate + Pyruvate + L-Glutamate (R00986, EC 4.1.3.27). Catalysed by anthranilate synthase component I: trpE.
2. Anthranilate <=> N-(5-Phospho-D-ribosyl)anthranilate. N-(5-Phospho-D-ribosyl)anthranilate + Diphosphate <=> Anthranilate + 5-Phospho-alpha-D-ribose 1-diphosphate (R01073, EC 2.4.2.18). Catalysed by anthranilate phosphoribosyltransferase: trpD (SLAV_26490).
3. N-(5-Phospho-D-ribosyl)anthranilate <=> 1-(2-Carboxyphenylamino)-1-deoxy-D-ribulose 5-phosphate (R03509, EC 5.3.1.24). Catalysed by phosphoribosylanthranilate isomerase: trpF1 (SLAV_17460), trpF2 (SLAV_40150); phosphoribosyl isomerase A: priA1.
4. 1-(2-Carboxyphenylamino)-1-deoxy-D-ribulose 5-phosphate <=> Indoleglycerol phosphate. 1-(2-Carboxyphenylamino)-1-deoxy-D-ribulose 5-phosphate <=> Indoleglycerol phosphate + CO2 + H2O (R03508, EC 4.1.1.48). Catalysed by indole-3-glycerol phosphate synthase: trpC (SLAV_27055).
5. Indoleglycerol phosphate <=> L-Tryptophan. L-Serine + Indoleglycerol phosphate <=> L-Tryptophan + D-Glyceraldehyde 3-phosphate + H2O (R02722, EC 4.2.1.20). Catalysed by tryptophan synthase alpha chain: trpA (SLAV_27070); tryptophan synthase beta chain: trpB (SLAV_27065).

[Reaction sequence 19 (genes listed for only part of it)]
1. D-Glucose 1-phosphate <=> ADP-glucose. Reaction R00948. No gene is listed for this step.
2. ADP-glucose <=> Amylose. Reaction R02421. No gene is listed for this step.
3. Amylose <=> Starch (R02110, EC 2.4.1.18). Catalysed by 1,4-alpha-glucan branching enzyme: glgB (SLAV_12655).
4. Starch <=> Maltodextrin. Starch + n H2O <=> (n+1) Maltodextrin (R11261, EC 3.2.1.68). Catalysed by isoamylase: glgX1 (SLAV_09665), glgX2 (SLAV_12525), glgX3 (SLAV_30275).
5. Maltodextrin <=> 1-alpha-D-[(1->4)-alpha-D-Glucosyl](n-1)-alpha-D-glucopyranoside (R01824, EC 5.4.99.15). Catalysed by (1->4)-alpha-D-glucan 1-alpha-D-glucosylmutase: treY (SLAV_09675).
6. 1-alpha-D-[(1->4)-alpha-D-Glucosyl](n-1)-alpha-D-glucopyranoside <=> alpha,alpha-Trehalose. 1-alpha-D-[(1->4)-alpha-D-Glucosyl](n-1)-alpha-D-glucopyranoside + H2O <=> alpha,alpha-Trehalose + Maltodextrin (R11256, EC 3.2.1.141). Catalysed by maltooligosyltrehalose trehalohydrolase: treZ (SLAV_09730).

Name of this pathway: Biosynthesis of secondary metabolites - Streptomyces lavendulae subsp. lavendulae
KEGG pathway slx01110
Class: Pathway map
